One subsystem of EMBL GEMs Methylobacterium radiotolerans JCM 2831, a genome-scale metabolic model of Methylobacterium radiotolerans JCM 2831: 5 reactions and 3 genes.
The model file names no subsystems; reactions are grouped by the subsystem or pathway that their identifiers have in BiGG, VMH, KEGG or MetaCyc, so a group may be only a fragment of its pathway.

reaction | equation | compartment | EC | gene rule | PMID
Acetyl CoA C acyltransferase  decanoyl CoA | Acetyl-CoA + Decanoyl CoA <-> 3-Oxododecanoyl-CoA + CoA | cytosol | 2.3.1.16 | - | -
Acetyl CoA C acyltransferase  dodecanoyl CoA | Acetyl-CoA + Dodecanoyl CoA n C120CoA <-> 3-Oxotetradecanoyl-CoA + CoA | cytosol | - | - | -
Acyl CoA dehydrogenase  2 methylbutnoyl CoA | O2 + 2 2-Methylbutanoyl-CoA -> 2 H2O + 2 Trans-2-Methylbut-2-enoyl-CoA | cytosol | 1.3.99.2 | MRAD2831_RS53530 [WP_012321271_1] or MRAD2831_RS55935 [WP_012321751_1] | -
Acyl CoA dehydrogenase  decanoyl CoA | NAD+ + Decanoyl CoA <-> Trans-Dec-2-enoyl-CoA + H+ + NADH | cytosol | 1.1.1, 1.3.99.3 | MRAD2831_RS50745 [WP_012320717_1] | -
Acyl CoA dehydrogenase  dodecanoyl CoA | NAD+ + Dodecanoyl CoA n C120CoA <-> H+ + NADH + Trans Dodec 2 enoyl CoA | cytosol | - | MRAD2831_RS50745 [WP_012320717_1] | -

Genes: MRAD2831_RS53530, MRAD2831_RS55935, MRAD2831_RS50745

Subsystem: Lipids